toluene degradation to benzoate in an organism or community that the file does not name
Subsystem of SRR22360839_bin.5 (ParkinsonLab/Chicken_microbiome), a genome-scale metabolic model of an organism or community that the file does not name. It holds 6 reactions and 1 gene.

1. 4-hydroxybenzaldehyde:NAD+ oxidoreductase, EC 1.2.1.28
   H2O + NAD + p-Hydroxybenzaldehyde <-> 2 H+ + NADH + 4-Hydroxybenzoate  (cytosol)
   Genes: k141_16491_4654_3221

2. Benzaldehyde:NAD+ oxidoreductase, EC 1.2.1.28
   H2O + NAD + Benzaldehyde <-> 2 H+ + NADH + Benzoate  (cytosol)
   Genes: k141_16491_4654_3221

3. p-Methylbenzaldehyde:NADP+ oxidoreductase, EC 1.2.1.28
   H2O + NADP + p-Tolualdehyde <-> 2 H+ + NADPH + Toluate  (cytosol)
   Genes: k141_16491_4654_3221

4. rxn03934, EC 1.2.1.28
   H2O + NADP + o-Tolualdehyde <-> 2 H+ + NADPH + o-Toluate  (cytosol)
   Genes: k141_16491_4654_3221

5. rxn03935, EC 1.2.1.28
   H2O + NADP + m-Tolualdehyde <-> 2 H+ + NADPH + m-toluate  (cytosol)
   Genes: k141_16491_4654_3221

6. 3-hydroxybenzaldehyde:NAD+ oxidoreductase, EC 1.2.1.28
   H2O + NAD + 3-Hydroxybenzaldehyde <-> 2 H+ + NADH + 3-Hydroxybenzoate  (cytosol)
   Genes: k141_16491_4654_3221